Path2Models BMID000000142709: Nicotinate and nicotinamide metabolism
Organism: Methylophaga sp. (strain JAM7)
13 reactions and 8 genes.
The model assigns no subsystems; reactions are grouped by the KEGG pathway of their KEGG reaction, so a group may be only a fragment of its pathway. Arrows are two-way because the pipeline did not curate directions.

- H(+) + hydrogen peroxide + Iminoaspartate ⇌ dioxygen + L-aspartate(1-) in the intracellular. L-aspartate:oxygen oxidoreductase (EC 1.4.3.16), encoded by Q7C_430.
- H(+) + H(+) + Iminoaspartate + NADPH ⇌ L-aspartate(1-) + NADP(+) in the intracellular. L-aspartate:NADP+ oxidoreductase (deaminating) (EC 1.4.1.21), encoded by Q7C_430.
- H(+) + H(+) + NADH(2-) + Iminoaspartate ⇌ L-aspartate(1-) + NAD(+) in the intracellular. L-aspartate:NAD+ oxidoreductase (deaminating) (EC 1.4.1.21), encoded by Q7C_430.
- H2O + ATP + deamido-NAD(2-) + L-glutamine zwitterion ⇌ H(+) + diphosphate(3-) + AMP + NAD(+) + L-glutamate in the intracellular. Deamido-NAD+:L-glutamine amido-ligase (AMP-forming) (EC 6.3.1.5, 6.3.5.1), encoded by Q7C_442.
- H(+) + ATP + beta-nicotinamide D-ribonucleotide ⇌ diphosphate(3-) + NAD(+) in the intracellular. ATP:nicotinamide-nucleotide adenylyltransferase (EC 2.7.7.1, 2.7.7.18), encoded by Q7C_595.
- H(+) + NADP(+) + ADP ⇌ ATP + NAD(+) in the intracellular. ATP:NAD+ 2'-phosphotransferase (EC 2.7.1.23), encoded by Q7C_1012.
- H(+) + diphosphate(3-) + AMP + NAD(+) ⇌ NH4(+) + ATP + deamido-NAD(2-) in the intracellular. deamido-NAD+:ammonia ligase (AMP-forming) (EC 6.3.1.5, 6.3.5.1), encoded by Q7C_442.
- H(+) + nicotinate beta-D-ribonucleotide + ATP ⇌ diphosphate(3-) + deamido-NAD(2-) in the intracellular. ATP:nicotinamide-nucleotide adenylyltransferase (EC 2.7.7.1, 2.7.7.18), encoded by Q7C_595.
- 2 H(+) + 5-phosphoribosyl diphosphate + quinolinate(2-) ⇌ diphosphate(3-) + CO(2) + nicotinate beta-D-ribonucleotide in the intracellular. Nicotinate-nucleotide:pyrophosphate phosphoribosyltransferase (carboxylating) (EC 2.4.2.19), encoded by Q7C_281.
- nicotinate beta-D-ribonucleotide + H2O ⇌ beta-D-ribosylnicotinate + phosphate in the intracellular. Nicotinate D-ribonucleotide phosphohydrolase (EC 3.1.3.5), encoded by Q7C_1379 or Q7C_2668.
- NADPH + NAD(+) ⇌ NADH(2-) + NADP(+) in the intracellular. NADPH:NAD+ oxidoreductase (EC 1.6.1.1, 1.6.1.2), encoded by Q7C_1012.
- Iminoaspartate + glycerone phosphate ⇌ 2 H2O + quinolinate(2-) + phosphate in the intracellular. glycerone phosphate:iminosuccinate alkyltransferase (cyclizing) (EC 2.5.1.72), encoded by Q7C_2220.
- H2O + beta-nicotinamide D-ribonucleotide ⇌ beta-nicotinamide D-riboside + phosphate in the intracellular. Nicotinamide ribonucleotide phosphohydrolase (EC 3.1.3.5), encoded by Q7C_1379 or Q7C_2668.